One subsystem of EMBL GEMs Pseudoxanthomonas mexicana CCH9 G4, a genome-scale metabolic model of Pseudoxanthomonas mexicana CCH9 G4: 3 reactions and 3 genes.
The model file names no subsystems; reactions are grouped by the subsystem or pathway that their identifiers have in BiGG, VMH, KEGG or MetaCyc, so a group may be only a fragment of its pathway.

- L-2-Amino-3-oxobutanoate + CoA => Acetyl-CoA + Glycine in the cytosol. Glycine C acetyltransferase  irreversible (EC 2.3.1.37), encoded by WP_062354807.1.
- L-Allo-threonine => Acetaldehyde + Glycine in the cytosol. L-allo-Threonine Aldolase (EC 4.1.2.5), encoded by WP_062357774.1.
- L-Threonine => Acetaldehyde + Glycine in the cytosol. Threonine aldolase (EC 4.1.2.5), encoded by WP_062357774.1 or WP_062357957.1.

Subsystem: Glycine, serine, alanine, and threonine metabolism